Cardiolipin Biosynthesis CL(a-13:0/i-17:0/i-14:0/i-21:0) (SMP0047027, PW047933)

Organism: Homo sapiens
Category: Disease

Steps
1. NADH + Dihydroxyacetone phosphate + Hydrogen Ion => NAD + Glycerol 3-phosphate; catalysed by Glycerol-3-phosphate dehydrogenase [NAD(+)], cytoplasmic (GPD1)
2. Anteisotridecanoyl-CoA + Glycerol 3-phosphate => Coenzyme A + LPA(a-13:0/0:0); catalysed by Glycerol-3-phosphate acyltransferase 1, mitochondrial (GPAM)
3. Isoheptadecanoyl-CoA + LPA(a-13:0/0:0) => Coenzyme A + PA(a-13:0/i-17:0); catalysed by 1-acyl-sn-glycerol-3-phosphate acyltransferase epsilon (AGPAT5)
4. Cytidine triphosphate + PA(a-13:0/i-17:0) => CDP-DG(a-13:0/i-17:0) + Pyrophosphate; catalysed by Phosphatidate cytidylyltransferase 2 (CDS2); EC 2.7.7.41
5. CDP-DG(a-13:0/i-17:0) + Glycerol 3-phosphate => Cytidine monophosphate + PGP(a-13:0/i-17:0); catalysed by CDP-diacylglycerol--glycerol-3-phosphate 3-phosphatidyltransferase, mitochondrial (PGS1); EC 2.7.8.5
6. Water + PGP(a-13:0/i-17:0) => Phosphate + PG(a-13:0/i-17:0); catalysed by Phosphatidylglycerophosphatase and protein-tyrosine phosphatase 1 (PTPMT1)
7. CDP-DG(i-14:0/i-21:0) + PG(a-13:0/i-17:0) => Cytidine monophosphate + CL(a-13:0/i-17:0/i-14:0/i-21:0); catalysed by Cardiolipin synthase (CRLS1)

Linked pathways
Glycolysis via Dihydroxyacetone phosphate

Proteins
Phosphatidate cytidylyltransferase 2 (CDS2, O95674); Cardiolipin synthase (CRLS1, Q9UJA2); CDP-diacylglycerol--glycerol-3-phosphate 3-phosphatidyltransferase, mitochondrial (PGS1, Q32NB8); Glycerol-3-phosphate acyltransferase 1, mitochondrial (GPAM, Q9HCL2); Glycerol-3-phosphate dehydrogenase [NAD(+)], cytoplasmic (GPD1, P21695); Phosphatidylglycerophosphatase and protein-tyrosine phosphatase 1 (PTPMT1, Q8WUK0); 1-acyl-sn-glycerol-3-phosphate acyltransferase epsilon (AGPAT5, Q9NUQ2)

Metabolites
Anteisotridecanoyl-CoA; CDP-DG(a-13:0/i-17:0); CDP-DG(i-14:0/i-21:0); CL(a-13:0/i-17:0/i-14:0/i-21:0); Coenzyme A; Cytidine monophosphate; Cytidine triphosphate; Dihydroxyacetone phosphate; Glycerol 3-phosphate; Hydrogen Ion; Isoheptadecanoyl-CoA; LPA(a-13:0/0:0); NAD; NADH; PA(a-13:0/i-17:0); PG(a-13:0/i-17:0); PGP(a-13:0/i-17:0); Phosphate; Pyrophosphate; Water

Description
Cardiolipin (CL) is an important component of the inner mitochondrial membrane where it constitutes about 20% of the total lipid composition. It is essential for the optimal function of numerous enzymes that are involved in mitochondrial energy metabolism. (Wikipedia) Cardiolipin biosynthesis occurs mainly in the mitochondria, but there also exists an alternative synthesis route for CDP-diacylglycerol that takes place in the endoplasmic reticulum. This second route may supplement this pathway. All membrane-localized enzymes are coloured dark green in the image. First, dihydroxyacetone phosphate (or glycerone phosphate) from glycolysis is used by the cytosolic enzyme glycerol-3-phosphate dehydrogenase [NAD(+)] to synthesize sn-glycerol 3-phosphate. Second, the mitochondrial outer membrane enzyme glycerol-3-phosphate acyltransferase esterifies an acyl-group to the sn-1 position of sn-glycerol 3-phosphate to form 1-acyl-sn-glycerol 3-phosphate (lysophosphatidic acid or LPA). Third, the enzyme 1-acyl-sn-glycerol-3-phosphate acyltransferase converts LPA into phosphatidic acid (PA or 1,2-diacyl-sn-glycerol 3-phosphate) by esterifying an acyl-group to the sn-2 position of the glycerol backbone. PA is then transferred to the inner mitochondrial membrane to continue cardiolipin synthesis. Fourth, magnesium-dependent phosphatidate cytidylyltransferase catalyzes the conversion of PA into CDP-diacylglycerol. Fifth, CDP-diacylglycerol--glycerol-3-phosphate 3-phosphatidyltransferase synthesizes phosphatidylglycerophosphate (PGP). Sixth, phosphatidylglycerophosphatase and protein-tyrosine phosphatase dephosphorylates PGP to form phosphatidylglycerol (PG). Last, cardiolipin synthase catalyzes the synthesis of cardiolipin by transferring a phosphatidyl group from a second CDP-diacylglycerol to PG. It requires a divalent metal cation cofactor. Newly synthesized cardiolipins undergo remodeling, a process carried out by the enzyme tafazzin. A mutated tafazzin gene disrupts this post-synthetic remodeling and causes Barth syndrome (BTHS), an X-linked human disease (PMID: 16973164). BTHS patients seem to lack acyl specificity and consequently, many potential cardiolipin species can exist (PMID: 16226238).

References
PMID 16678169, PMID 21173190, PMID 22409430, PMID 18238778, PMID 16460752, PMID 24549054, PMID 7772607, PMID 14702039, PMID 17974005